Pseudomonas_aeruginosa_H47921_SEED_model (liaochen1988/Source_code_for_Pseudomonas_Metabolomics_Paper): Propanoate metabolism
Organism: Pseudomonas aeruginosa
14 reactions and 17 genes.
The model file names no subsystems; reactions are grouped by the subsystem or pathway that their identifiers have in BiGG, VMH, KEGG or MetaCyc, so a group may be only a fragment of its pathway.

reaction | equation | compartment | EC | gene rule | PMID
rxn00289_c0: 2S 3R 3 hydroxybutane 1 2 3 tricarboxylate pyruvate lyase succinate forming | Methylisocitrate ⇌ Pyruvate + Succinate | cytosol_0 | 4.1.3.30 | fig|287.6621.peg.4944 | -
rxn00258_c0: Malonyl CoA pyruvate carboxytransferase | Pyruvate + Malonyl-CoA ⇌ Acetyl-CoA + Oxaloacetate | cytosol_0 | 2.1.3.1 | fig|287.6621.peg.498 | -
rxn00678_c0: (S)-2-Methyl-3-oxopropanoyl-CoA:pyruvate carboxyltransferase | Pyruvate + D-methylmalonyl-CoA ⇌ Oxaloacetate + Propionyl-CoA | cytosol_0 | 2.1.3.1 | fig|287.6621.peg.498 | -
rxn00679_c0: propanoyl CoA oxaloacetate C propanoyltransferase thioester hydrolysing 1 carboxyethyl forming | H2O + Oxaloacetate + Propionyl-CoA → CoA + H+ + 2-Methylcitrate | cytosol_0 | 2.3.3.5, 4.1.3.31 | fig|287.6621.peg.4945 | -
rxn03060_c0: 2-Hydroxybutane-1,2,3-tricarboxylate hydro-lyase | 2-Methylcitrate ⇌ H2O + cis-2-Methylaconitate | cytosol_0 | 4.2.1.79 | fig|287.6621.peg.4948 | -
rxn03061_c0: (2S,3R)-3-Hydroxybutane-1,2,3-tricarboxylate hydro-lyase | Methylisocitrate ⇌ H2O + cis-2-Methylaconitate | cytosol_0 | 4.2.1.99 | fig|287.6621.peg.4024 or fig|287.6621.peg.3787 | -
rxn00670_c0: propanoyl CoA phosphate propanoyltransferase | Phosphate + Propionyl-CoA ⇌ CoA + Propionyl phosphate | cytosol_0 | 2.3.1.-, 2.3.1.222, 2.3.1.8 | fig|287.6621.peg.4863 | -
rxn00985_c0: ATP propanoate phosphotransferase | ATP + Propionate ⇌ ADP + Propionyl phosphate | cytosol_0 | 2.7.2.1, 2.7.2.15 | fig|287.6621.peg.4862 or fig|287.6621.peg.2672 | -
rxn00669_c0: Propanoate:CoA ligase (ADP-forming) | ATP + CoA + Propionate ⇌ ADP + Phosphate + Propionyl-CoA | cytosol_0 | 6.2.1.13 | unknown gene and fig|287.6621.peg.1574 | -
rxn00532_c0: 3 oxopropanoate NADP oxidoreductase CoA malonylating | NADP + CoA + 3-Oxopropanoate ⇌ NADPH + H+ + Malonyl-CoA | cytosol_0 | 1.2.1.-, 1.2.1.18, 1.2.1.75 | fig|287.6621.peg.2036 | -
rxn01995_c0: (S)-Methylmalonyl-CoA hydrolase | H2O + D-methylmalonyl-CoA ⇌ CoA + H+ + Methylmalonate | cytosol_0 | 3.1.2.17 | fig|287.6621.peg.2533 or fig|287.6621.peg.1396 or fig|287.6621.peg.6388 | -
rxn01710_c0: Propane-1,3-diol:NAD+ 1-oxidoreductase | NADH + H+ + Propanal ⇌ NAD + Optal | cytosol_0 | 1.1.1.1, 1.1.1.202 | fig|287.6621.peg.3184 | -
rxn00741_c0: 2-Hydroxybutyrate:NAD+ oxidoreductase | NAD + 2-Hydroxybutyrate ⇌ NADH + H+ + 2-Oxobutyrate | cytosol_0 | 1.1.1.27 | fig|287.6621.peg.2991 or fig|287.6621.peg.5585 | -
rxn04794_c0: propanoyl CoA formate C propanoyltransferase | CoA + 2-Oxobutyrate → Formate + Propionyl-CoA | cytosol_0 | 2.3.1.-, 2.3.1.54 | unknown gene | -

Genes: fig|287.6621.peg.498, fig|287.6621.peg.4945, fig|287.6621.peg.4944, fig|287.6621.peg.2036, fig|287.6621.peg.4863, fig|287.6621.peg.1574, fig|287.6621.peg.4948, fig|287.6621.peg.4862, fig|287.6621.peg.2672, fig|287.6621.peg.4024, fig|287.6621.peg.3787, fig|287.6621.peg.2533, fig|287.6621.peg.1396, fig|287.6621.peg.6388, fig|287.6621.peg.3184, fig|287.6621.peg.2991, fig|287.6621.peg.5585